Lactobacillus paracasei strain LC-Ikematsu (Tjmoutinho/Lactobacillus): Butanoate metabolism
Organism: Lacticaseibacillus paracasei
3 reactions and 4 genes.
The model file names no subsystems; reactions are grouped by the subsystem or pathway that their identifiers have in BiGG, VMH, KEGG or MetaCyc, so a group may be only a fragment of its pathway.

1. (R)-Acetoin racemase (rxn02115_c), EC 5.1.2.4
   ACTN ⇌ (S)-Acetoin  (cytosol)
   Genes: 1597__SBML_DOT5SBML_DOT__peg_._235 or 1597__SBML_DOT5SBML_DOT__peg_._659

2. rxn02527 (rxn02527_c), EC 1.1.1.-
   NADH + H+ + Butanal ⇌ NAD + n-Butanol  (cytosol)
   Genes: 1597__SBML_DOT5SBML_DOT__peg_._1485

3. Acetoacetate:CoA ligase (AMP-forming) (rxn00988_c), EC 6.2.1.16
   ATP + CoA + Acetoacetate → PPi + AMP + H+ + Acetoacetyl-CoA  (cytosol)
   Genes: 1597__SBML_DOT5SBML_DOT__peg_._875